Exchange and demand reactions in Cardiobacterium hominis ATCC 15826
Subsystem of EMBL GEMs Cardiobacterium hominis ATCC 15826, a genome-scale metabolic model of Cardiobacterium hominis ATCC 15826. It holds 147 reactions.

Boundary reactions, extracellular space, both ways: (S)-Propane-1,2-diol; D-Glucose; H2O; H+; 2-Phosphoglycolate; L-Leucine; 3-Oxoadipate; L-alanine-D-glutamate-meso-2,6-diaminoheptanedioate; 4-Hydroxybenzoate; L-Alanine; Chloride; L-alanine-D-glutamate-meso-2,6-diaminoheptanedioate-D-alanine; 5-Methylthio-D-ribose; Acetaldehyde; Acetate; N-Acetyl-D-mannosamine; Phosphate; Ammonium; Adenine; 2-Oxoglutarate; L-Malate; D-Alanyl-D-alanine; L-Asparagine; L-Cysteine; D-Alanine; L-Glutamine; Glycine; L-Serine; L-Threonine; L-Arginine; Maltose; D Arabinose; Fe3+; L-Lysine; Ornithine; L-Aspartate; Potassium; L-Proline; Cellobiose; Methanol; Butyrate (n-C4:0); Benzoate; Calcium; N,N'-diacetylchitobiose; Citrate; Magnesium; Mn2+; Co2+; Zinc; Succinate; Formate; Cold adapted KDO(2)-lipid (A); Oxalate; CO2; Coenzyme A; Cu2+; O2; L-Glutamate; Decanoate (n-C10:0); D-Lactate; Dimethyl sulfide; Dimethyl sulfoxide; Deoxyribose; Phosphoethanolamine KDO(2)-lipid (A); Ethanolamine; Ethanol; H2; Fe2+; Enterochelin; Ferrioxamine-E-fe; Ferrioxamine-E; Folate; D-Fructose; Fumarate; D-Glucose 1-phosphate; Sn-Glycero-3-phosphoethanolamine; Alpha-D-Galactose 1-phosphate; D-Galactose; D-Glucosamine; D-Gluconate; D-Glucuronate; Glycerol 3-phosphate; D-Glyceraldehyde; Glycolate; Glycogen; Glycerol; Guanine; Hydrogen sulfide; Protoheme; L-Histidine; Hypoxanthine; Hexanoate (n-C6:0); L-Isoleucine; Myo-Inositol; KDO(2)-lipid IV(A); L-alanine-L-glutamate; L-Lactate; Laminaribiose; Laminarin (n=30 repeat units, beta -1,3 glc); D-Mannose; Melibiose; L-Methionine; D-Mannitol; Molybdate; Methanesulfonate; Nitrous oxide; NMN; Nitrite; N Ribosylnicotinamide C11H15N2O5; Nitrate; Nitric oxide; Octanoate (n-C8:0); Phenylacetic acid; (R)-Pantothenate; Propionate (n-C3:0); L-Prolinylglycine; Pyridoxine; Pyruvate; Sulfate; L-Tryptophan; L-Tyrosine; L-Valine; Raffinose; Spermidine; Urea; D-Ribose; Salmochelin-S2-Fe-III; Salmochelin-SX; D-Sorbitol; Sulfur; Sucrose; Sulfoacetate; Thiamin; Thymine; Trimethylamine; Trimethylamine N-oxide; Toluene; Trehalose; Thiosulfate; Uracil; Xanthosine.

Boundary reactions, cytosol, leaves the system: 2-Octaprenyl-6-hydroxyphenol; 5'-deoxyribose; Bis-molybdopterin guanine dinucleotide; 4-hydroxy-5-methyl-3(2H)-furanone; Lipoate (protein bound); Siroheme.